One subsystem of blankName (saracardoso/Metabolic_Models), a genome-scale metabolic model of Homo sapiens: 17 reactions and 27 genes.

1. MAR00454, EC 2.7.1.28
   ATP + glyceraldehyde => ADP + GAP + H+  (cytosol)
   Evidence: PMID 12125098 Closed in the default model.

2. MAR04315, EC 1.1.1.14
   D-glucitol + NAD+ <=> fructose + H+ + NADH  (cytosol)
   Genes: SORD

3. MAR04319, EC 2.7.1.1
   ATP + fructose => ADP + fructose-6-phosphate + H+  (cytosol)
   Genes: HKDC1 or HK1 or HK2 or HK3
   Evidence: PMID 16906315, 7061426, 7150652, 8717435 Closed in the default model.

4. MAR04297, EC 2.7.1.105
   ATP + fructose-6-phosphate => ADP + fructose-2,6-bisphosphate + H+  (cytosol)
   Genes: PFKFB4 or PFKFB2 or PFKFB1 or PFKFB3
   Evidence: PMID 7506254, 7688733 Closed in the default model.

5. MAR04706, EC 3.1.3.46, 3.1.3.11
   fructose-2,6-bisphosphate + H2O => fructose-6-phosphate + Pi  (cytosol)
   Genes: TIGAR or DLX4 or PFKFB4 or PFKFB2 or PFKFB1 or PFKFB3
   Evidence: PMID 11245921, 12379646, 15170386, 15581487, 16316985, 2837207 Closed in the default model.

6. MAR04383, EC 5.3.1.8
   fructose-6-phosphate <=> mannose-6-phosphate  (cytosol)
   Genes: MPI
   Evidence: PMID 10571009, 12231825, 15033941, 2085314, 7702210, 8381960

7. MAR04385, EC 5.4.2.8
   mannose-6-phosphate => mannose-1-phosphate  (cytosol)
   Genes: POLR3H or PMM1 or PMM2
   Evidence: PMID 10593562, 12889654, 15361947

8. MAR04386, EC 2.7.7.22, 2.7.7.13
   GDP + H+ + mannose-1-phosphate => GDP-mannose + Pi  (cytosol)
   Genes: GMPPA or RNF123 or GMPPB or AMIGO3
   Evidence: PMID 13876695

9. MAR04399, EC 4.2.1.47
   GDP-mannose => GDP-4-dehydro-6-deoxy-D-mannose + H2O  (cytosol)
   Genes: GMDS
   Evidence: PMID 9893952

10. MAR04400, EC 1.1.1.271
   GDP-4-dehydro-6-deoxy-D-mannose + H+ + NADH => GDP-L-fucose + NAD+  (cytosol)
   Genes: GFUS
   Evidence: PMID 10410995, 2428310, 9603974

11. MAR04401, EC 2.7.7.30
   GDP-L-fucose + PPi <=> GTP + H+ + L-fucose-1-phosphate  (cytosol)
   Genes: TNNI3K or FPGT or FPGT-TNNI3K
   Evidence: PMID 5646162, 6251080

12. MAR04402, EC 2.7.1.52
   6-deoxy-L-galactose + ATP <=> ADP + H+ + L-fucose-1-phosphate  (cytosol)
   Genes: FCSK
   Evidence: PMID 12056818, 12413479

13. MAR08768, EC 1.1.1.271
   GDP-4-dehydro-6-deoxy-D-mannose + H+ + NADPH => GDP-L-fucose + NADP+  (cytosol)
   Genes: GFUS

14. MAR04387, EC 2.7.7.13
   GTP + H+ + mannose-1-phosphate => GDP-mannose + PPi  (cytosol)
   Genes: GMPPA or GMPPB or AMIGO3
   Evidence: PMID 10025667, 8549746, 9451026 Closed in the default model.

15. MAR04316, EC 1.1.1.21
   D-glucitol + NADP+ => glucose + H+ + NADPH  (cytosol)
   Genes: AKR1B1 or AKR1B10 Closed in the default model.

16. Aldehyde Reductase, EC 1.1.1.21
   D-glucitol + NAD+ <=> glucose + H+ + NADH  (cytosol)
   Evidence: PMID 9537432

17. MAR04490, EC 2.7.1.1
   ATP + mannose => ADP + H+ + mannose-6-phosphate  (cytosol)
   Genes: HKDC1 or HK1 or HK2 or HK3
   Evidence: PMID 16906315, 7061426, 7150652, 8717435 Closed in the default model.

Genes: PFKFB4, PFKFB2, PFKFB1, PFKFB3, SORD, AKR1B1, AKR1B10, HKDC1, HK1, HK2, HK3, MPI, POLR3H, PMM1, PMM2, GMPPA, RNF123, GMPPB, AMIGO3, GMDS, GFUS, TNNI3K, FPGT, FPGT-TNNI3K, FCSK, TIGAR, DLX4

Subsystem: Fructose and mannose metabolism